Pathway: Quorum sensing - Burkholderia mallei SAVP1
KEGG pathway bmv02024
Organism: Burkholderia mallei SAVP1 (Prokaryotes > Bacteria > Betaproteobacteria > Burkholderia)
Genes are placed on KEGG's reference pathway by orthology. The organism may not use every step.
Class: Cellular Processes > Cellular community - prokaryotes

Quorum sensing (QS) is a regulatory system that allows bacteria to share information about cell density and adjust gene expression accordingly. All QS bacteria produce and release chemical signal molecules called autoinducers (AIs) that increase in concentration as a function of cell density. The most commonly studied AIs belong to one of the following three categories: acylated homoserine lactones, also referred to as AI-1, used by Gram-negative bacteria; peptide signals, used by Gram-positive bacteria; and AI-2, used by both Gram-negative and Gram-positive bacteria. QS can be divided into at least 4 steps: production of AIs by the bacterial cell; release of AIs, either actively or passively, into the surrounding environment; recognition of AIs by specific receptors; and leading to changes in gene regulation once they exceed a threshold concentration. The processes controlled by QS include virulence, competence, conjugation, antibiotic production, motility, sporulation, and biofilm formation.

[Interactions and regulation (reference wiring, genes placed by orthology)]
- bpsI is linked to bpsR via N-Octanoyl-L-homoserine lactone.
- bpsR induces expression of bpsI.
- bpsR acts indirectly on BMASAVP1_0693 [zmpB].

[Genes]
- hfq (BMASAVP1_A1829): RNA chaperone Hfq [K03666]
- BMASAVP1_A1768: hfq protein [K03666]
- trpE (BMASAVP1_0644): anthranilate synthase component I [K01657; EC 4.1.3.27]
- trpG (BMASAVP1_0645): anthranilate synthase component II [K01658; EC 4.1.3.27]
- bpsI (BMASAVP1_0331): autoinducer synthase BpsI [K13061; EC 2.3.1.184]
- rhlA-2 (BMASAVP1_0463): rhamnosyltransferase I, subunit A [K18100; EC 2.4.1.-]
- rhlA-1 (BMASAVP1_0724): rhamnosyltransferase I, subunit A [K18100; EC 2.4.1.-]
- rhlB-2 (BMASAVP1_0461): rhamnosyltransferase I, subunit B [K18101; EC 2.4.1.-]
- rhlB-1 (BMASAVP1_0722): rhamnosyltransferase I, subunit B [K18101; EC 2.4.1.-]
- BMASAVP1_0459: rhamnosyltransferase family protein [K12990; EC 2.4.1.-]
- rhlC (BMASAVP1_0720): rhamnosyltransferase II [K12990; EC 2.4.1.-]
- BMASAVP1_0386: phospho-2-dehydro-3-deoxyheptonate aldolase [K01626; EC 2.5.1.54]
- aroG (BMASAVP1_A0486): phospho-2-dehydro-3-deoxyheptonate aldolase [K01626; EC 2.5.1.54]
- BMASAVP1_A3440: flagellar transcriptional activator FlhD [K02403]
- flhC (BMASAVP1_A3439): flagellar transcriptional activator FlhC [K02402]
- kdpE (BMASAVP1_A1088): DNA-binding response regulator KdpE [K07667]
- BMASAVP1_A2828: bacterial extracellular solute-binding protein [K02055]
- BMASAVP1_0818: putative ABC transporter, periplasmic substrate-binding protein [K02055]
- BMASAVP1_A1215: ABC transporter, periplasmic substrate-binding protein [K02055]
- BMASAVP1_A1214: ABC transporter, permease protein [K02053]
- BMASAVP1_0820: ABC transporter, permease protein [K02053]
- BMASAVP1_A1211: ABC transporter, permease protein [K02053]
- BMASAVP1_0817: ABC transporter, permease protein [K02053]
- BMASAVP1_A1210: ABC transporter, ATP-binding protein [K02052]
- BMASAVP1_0819: ABC transporter, ATP-binding protein [K02052]
- BMASAVP1_A2434: putative amino acid ABC transporter, periplasmic amino acid-binding protein [K01999]
- BMASAVP1_A3407: putative amino acid ABC transporter, periplasmic amino acid-binding protein [K01999]
- BMASAVP1_A1123: putative amino acid-binding protein [K01999]
- BMASAVP1_A3289: putative branched-chain amino acid ABC transporter, periplasmic amino acid-binding protein [K01999]
- BMASAVP1_A3344: putative periplasmic substrate-binding protein [K01999]
- BMASAVP1_A3375: putative amino acid uptake ABC transporter, periplasmic amino acid-binding protein [K01999]
- BMASAVP1_A3371: putative amino acid uptake ABC transporter, periplasmic amino acid-binding protein [K01999]
- BMASAVP1_A1593: putative transporter, periplasmic substrate-binding protein [K01999]
- BMASAVP1_A0940: ABC transporter, hydrophobic amino acid uptake transporter (HAAT) family, permease protein [K01997]
- BMASAVP1_A1438: ABC transporter, permease protein [K01997]
- BMASAVP1_A3370: putative amino acid uptake ABC transporter, permease protein [K01997]
- BMASAVP1_A3288: putative branched-chain amino acid ABC transporter, permease protein [K01997]
- BMASAVP1_A3374: putative amino acid uptake ABC transporter, permease protein [K01997]
- BMASAVP1_A0941: ABC transporter, hydrophobic amino acid uptake transporter (HAAT) family, permease protein [K01998]
- BMASAVP1_A1439: ABC transporter, permease/ATP-binding protein [K01995, K01998]
- BMASAVP1_A3287: putative branched-chain amino acid ABC transporter, permease protein [K01998]
- BMASAVP1_A3373: putative amino acid uptake ABC transporter, permease protein [K01998]
- BMASAVP1_A3369: ABC transporter, hydrophobic amino acid uptake transporter (HAAT) family, ATP-binding/permease protein [K01995, K01998]
- BMASAVP1_A3286: branched-chain amino acid ABC transporter, ATP-binding protein [K01995]
- BMASAVP1_A3377: ABC transporter, hydrophobic amino acid uptake transporter (HAAT) family, ATP-binding protein [K01995]
- BMASAVP1_A0942: ABC transporter, hydrophobic amino acid uptake transporter (HAAT) family, ATP-binding protein [K01995]
- BMASAVP1_A3368: ABC transporter, hydrophobic amino acid uptake transporter (HAAT) family, ATP-binding protein [K01996]
- BMASAVP1_A3376: branched-chain amino acid ABC transporter, ATP-binding protein [K01996]
- BMASAVP1_A1440: ABC transporter, ATP-binding protein [K01996]
- BMASAVP1_A0943: ABC transporter, hydrophobic amino acid uptake transporter (HAAT) family, ATP-binding protein [K01996]
- bpsR (BMASAVP1_0329): autoinducer-binding transcriptional regulator BpsR [K19666]
- BMASAVP1_0693: metallopeptidase domain protein [K20274]
- fadD (BMASAVP1_A1764): long-chain-fatty-acid--CoA ligase [K01897; EC 6.2.1.3]
- BMASAVP1_A0670: AMP-binding enzyme domain protein [K01897; EC 6.2.1.3]
- BMASAVP1_A0627: transcriptional regulator, Fur family [K09823]
- toxB (BMASAVP1_0035): GTP cyclohydrolase II [K01497; EC 3.5.4.25]
- ribA (BMASAVP1_0332): GTP cyclohydrolase II [K01497; EC 3.5.4.25]
- toxC (BMASAVP1_0036): WD domain protein [K20332]
- ribD (BMASAVP1_A0767): riboflavin biosynthesis protein RibD [K11752; EC 3.5.4.26, 1.1.1.193]
- BMASAVP1_0031: efflux transporter, RND family, MFP subunit [K18306]
- BMASAVP1_0032: hydrophobe/amphiphile efflux family protein [K18307]
- BMASAVP1_A1660: putative membrane protein [K18139]
- BMASAVP1_A0612: RND efflux system, outer membrane lipoprotein, NodT family [K18139]
- oprB (BMASAVP1_0033): outer membrane efflux protein OprB [K18139]
- BMASAVP1_1312: efflux transporter, outer membrane factor (OMF) lipoprotein, NodT family [K18139]
- oppA (BMASAVP1_1534): oligopeptide ABC transporter, periplasmic oligopeptide-binding protein [K15580]
- oppB (BMASAVP1_1535): oligopeptide ABC transporter, permease protein OppB [K15581]
- oppC (BMASAVP1_1536): oligopeptide ABC transporter, permease protein OppC [K15582]
- oppD (BMASAVP1_1537): oligopeptide ABC transporter, ATP-binding protein OppD [K15583]
- oppF (BMASAVP1_1538): oligopeptide ABC transporter, ATP-binding protein OppF [K10823]
- BMASAVP1_0232: bacterial extracellular solute-binding protein, family 5 [K02035]
- BMASAVP1_0247: ABC transporter, periplasmic substrate-binding protein [K02035]
- BMASAVP1_0248: ABC transporter, permease protein [K02033]
- BMASAVP1_0249: ABC transporter, permease protein [K02034]
- BMASAVP1_0250: ABC transporter, ATP-binding protein [K02031]
- BMASAVP1_0251: ABC transporter, ATP-binding protein [K02032]
- BMASAVP1_A2844: inner membrane protein, 60 kDa [K03217]
- BMASAVP1_0221: serine metalloprotease MrpA [K14645; EC 3.4.21.-]
- secE (BMASAVP1_A3184): preprotein translocase, SecE subunit [K03073]
- secG (BMASAVP1_A1128): preprotein translocase, SecG subunit [K03075]
- secY (BMASAVP1_A3149): preprotein translocase, SecY subunit [K03076]
- BMASAVP1_A0302: preprotein translocase, YajC subunit [K03210]
- secA (BMASAVP1_A0462): preprotein translocase, SecA subunit [K03070; EC 7.4.2.8]
- ftsY (BMASAVP1_A0096): signal recognition particle-docking protein FtsY [K03110]
- secB (BMASAVP1_A0178): protein-export protein SecB [K03071]
- ffh (BMASAVP1_A0436): signal recognition particle protein [K03106; EC 3.6.5.4]
- plcN (BMASAVP1_1239): non-hemolytic phospholipase C precursor [K01114; EC 3.1.4.3]
- BMASAVP1_A1756: phosphoesterase family protein [K01114; EC 3.1.4.3]
- BMASAVP1_0411: phosphoesterase family protein [K01114; EC 3.1.4.3]

[Compounds on the reference map, across all species]
Oxygen; Orthophosphate; Sulfate; Succinate semialdehyde; 4-Aminobutanoate; L-Noradrenaline; L-Adrenaline; L-Fucose; N-Butyryl-L-homoserine lactone; N-(3-Oxooctanoyl)homoserine lactone; N-Heptanoylhomoserine lactone; N-(3-Hydroxy-7-cis-tetradecenoyl)homoserine lactone; 2-Heptyl-3-hydroxy-quinolone; AI-2; 3',5'-Cyclic diGMP; CAI-1; N-Acyl-L-homoserine lactone; cis-11-Methyl-2-dodecenoic acid; 2-Heptyl-4(1H)-quinolone; N-(4-Coumaroyl)-L-homoserine lactone; (4S)-4-Hydroxy-5-phosphooxypentane-2,3-dione; N-(3-Hydroxybutanoyl)-L-homoserine lactone; N-Hexanoyl-L-homoserine lactone; N-(3-Oxohexanoyl)-L-homoserine lactone; N-Octanoyl-L-homoserine lactone; N-3-Hydroxyoctanoyl-L-homoserine lactone; N-3-Oxo-dodecanoyl-L-homoserine lactone; cis-2-Dodecenoic acid; AIP-1; CSP; CSP; Blp; SHP2; SHP3; cCF10; iCF10; cAD1; iAD1; ComX pheromone; PhrA pentapeptide; PhrC pentapeptide; PhrE pentapeptide; PhrF pentapeptide; PhrG pentapeptide; PhrH pentapeptide; PhrK pentapeptide; NprX peptide; PapR peptide; AIP-2; AIP-3; AIP-4; AgrD peptide; AgrD1 peptide; GBAP; R-THMF

[Related pathways]
- Phenazine biosynthesis; Flagellar assembly
